Organism: Mus musculus
Category: Metabolite Pathway / Metabolic
Propagated by homology from SMP0035152

## Summary
A triglyceride (TG, triacylglycerol, TAG, or triacylglyceride) is an ester derived from glycerol and three fatty acids. Triglycerides are the main constituents of body fat in humans and other animals, as well as vegetable fat. They are also present in the blood to enable the bidirectional transference of adipose fat and blood glucose from the liver, and are a major component of human skin oils (Wikipedia). De novo biosynthesis of triglycerides is also known as the phosphatidic acid pathway, and it is mainly associated with the liver and adipose tissue. All membrane-localized enzymes are coloured dark green in the image. First, dihydroxyacetone phosphate (or glycerone phosphate) from glycolysis is used by the cytosolic enzyme glycerol-3-phosphate dehydrogenase [NAD(+)] to synthesize sn-glycerol 3-phosphate. Second, the mitochondrial outer membrane enzyme glycerol-3-phosphate acyltransferase esterifies an acyl-group to the sn-1 position of sn-glycerol 3-phosphate to form 1-acyl-sn-glycerol 3-phosphate (lysophosphatidic acid or LPA). The next three steps are localized to the endoplasmic reticulum membrane. The enzyme 1-acyl-sn-glycerol-3-phosphate acyltransferase converts LPA into phosphatidic acid (1,2-diacyl-sn-glycerol 3-phosphate) by esterifying an acyl-group to the sn-2 position of the glycerol backbone. Next, magnesium-dependent phosphatidate phosphatase catalyzes the conversion of phosphatidic acid into diacylglycerol. Last, the enzyme diacylglycerol O-acyltransferase synthesizes triacylglycerol from diacylglycerol and a fatty acyl-CoA.

## Reactions
1. NADH + Dihydroxyacetone phosphate + Hydrogen Ion => NAD + Glycerol 3-phosphate; catalysed by Glycerol-3-phosphate dehydrogenase [NAD(+)], cytoplasmic (Gpd1)
2. Dihomo-gamma-Linolenoyl-CoA + Glycerol 3-phosphate => Coenzyme A + LPA(20:3(8Z,11Z,14Z)/0:0); catalysed by Glycerol-3-phosphate acyltransferase 1, mitochondrial (Gpam)
3. Transport: LPA(20:3(8Z,11Z,14Z)/0:0) [Mitochondrial Outer Membrane] => LPA(20:3(8Z,11Z,14Z)/0:0) [Endoplasmic Reticulum Membrane]
4. Eicosatetraenoyl-CoA + LPA(20:3(8Z,11Z,14Z)/0:0) => Coenzyme A + PA(20:3(8Z,11Z,14Z)/20:4(8Z,11Z,14Z,17Z)); catalysed by 1-acyl-sn-glycerol-3-phosphate acyltransferase beta (Agpat2)
5. Water + PA(20:3(8Z,11Z,14Z)/20:4(8Z,11Z,14Z,17Z)) => DG(20:3(8Z,11Z,14Z)/20:4(8Z,11Z,14Z,17Z)/0:0) + Phosphate; catalysed by Phosphatidate phosphatase LPIN1 (Lpin1)
6. DG(20:3(8Z,11Z,14Z)/20:4(8Z,11Z,14Z,17Z)/0:0) + Docosahexaenoyl-CoA => Coenzyme A + TG(20:3(8Z,11Z,14Z)/20:4(8Z,11Z,14Z,17Z)/22:6(4Z,7Z,10Z,13Z,16Z,19Z)); catalysed by Diacylglycerol O-acyltransferase 1 (Dgat1)

## Linked pathways
Glycolysis via Dihydroxyacetone phosphate

## Proteins
Diacylglycerol O-acyltransferase 1 (Dgat1, Q9Z2A7); Glycerol-3-phosphate acyltransferase 1, mitochondrial (Gpam, Q61586); Phosphatidate phosphatase LPIN1 (Lpin1, Q91ZP3); 1-acyl-sn-glycerol-3-phosphate acyltransferase beta (Agpat2, Q8K3K7); Glycerol-3-phosphate dehydrogenase [NAD(+)], cytoplasmic (Gpd1, P13707)

## Metabolites
Coenzyme A; DG(20:3(8Z,11Z,14Z)/20:4(8Z,11Z,14Z,17Z)/0:0); Dihomo-gamma-Linolenoyl-CoA; Dihydroxyacetone phosphate; Docosahexaenoyl-CoA; Eicosatetraenoyl-CoA; Glycerol 3-phosphate; Hydrogen Ion; LPA(20:3(8Z,11Z,14Z)/0:0); NAD; NADH; PA(20:3(8Z,11Z,14Z)/20:4(8Z,11Z,14Z,17Z)); Phosphate; TG(20:3(8Z,11Z,14Z)/20:4(8Z,11Z,14Z,17Z)/22:6(4Z,7Z,10Z,13Z,16Z,19Z)); Water

## References
PMID 8944226, PMID 3027100, PMID 3755721, PMID 3015943, PMID 11792863, PMID 11138012, PMID 16141072

Pathway: De Novo Triacylglycerol Biosynthesis TG(20:3(8Z,11Z,14Z)/20:4(8Z,11Z,14Z,17Z)/22:6(4Z,7Z,10Z,13Z,16Z,19Z)) (SMP0067982, PW068992)